Nucleotides and nucleic acids in Tamlana nanhaiensis FHC16
Subsystem of EMBL GEMs Tamlana nanhaiensis FHC16, a genome-scale metabolic model of Tamlana nanhaiensis FHC16. It holds 4 reactions and 3 genes.
The model file names no subsystems; reactions are grouped by the subsystem or pathway that their identifiers have in BiGG, VMH, KEGG or MetaCyc, so a group may be only a fragment of its pathway.

1. Deoxycytidine kinase (ADADir), EC 2.7.1.145, 2.7.1.213, 2.7.1.74
   ATP + Deoxycytidine → ADP + DCMP + H+  (cytosol)
   Genes: WP_044626879.1

2. Deoxyinosine kinase (DINSK)
   ATP + Deoxyinosine → ADP + DIMP  (cytosol)
   Genes: WP_044626539.1

3. Phosphoribosylaminoimidazole synthetase (PRAIS_1), EC 6.3.3.1
   ATP + 2-(Formamido)-N1-(5-phospho-D-ribosyl)acetamidine → ADP + 5-amino-1-(5-phospho-D-ribosyl)imidazole + H+ + Phosphate  (cytosol)
   Genes: WP_044625222.1

4. Uricase (URIC), EC 1.7.3.3
   2 H2O + O2 + Urate → Allantoin + CO2 + Hydrogen peroxide  (cytosol)

Genes: WP_044626879.1, WP_044626539.1, WP_044625222.1